Threonine and Lysine Metabolism in an organism or community that the file does not name
Subsystem of SRR9205705.asm1 (Gibbons-Lab/2021_microbiome_course_data), a genome-scale metabolic model of an organism or community that the file does not name. It holds 16 reactions and 21 genes.
The model file names no subsystems; reactions are grouped by the subsystem or pathway that their identifiers have in BiGG, VMH, KEGG or MetaCyc, so a group may be only a fragment of its pathway.

1. Aspartate kinase (ASPK), EC 2.7.2.4
   L-Aspartate + ATP ⇌ 4-Phospho-L-aspartate + ADP  (cytosol)
   Genes: k141_59_127 or k141_62_330

2. Aspartate-semialdehyde dehydrogenase (ASAD), EC 1.2.1.11
   L-Aspartate 4-semialdehyde + Nicotinamide adenine dinucleotide phosphate + Phosphate ⇌ 4-Phospho-L-aspartate + H+ + Nicotinamide adenine dinucleotide phosphate - reduced  (cytosol)
   Genes: k141_62_341

3. L-allo-threonine dehydrogenase (ATHRDHr), EC 1.1.1.381
   L-Allo-threonine + Nicotinamide adenine dinucleotide phosphate ⇌ L-2-Amino-3-oxobutanoate + H+ + Nicotinamide adenine dinucleotide phosphate - reduced  (cytosol)
   Genes: k141_54_165

4. Homoserine dehydrogenase (NADPH) (HSDy), EC 1.1.1.3
   L-Homoserine + Nicotinamide adenine dinucleotide phosphate ⇌ L-Aspartate 4-semialdehyde + H+ + Nicotinamide adenine dinucleotide phosphate - reduced  (cytosol)
   Genes: k141_59_127 or k141_62_330

5. Dihydrodipicolinate synthase (DHDPS)
   L-Aspartate 4-semialdehyde + Pyruvate → 2,3-Dihydrodipicolinate + 2 H2O + H+  (cytosol)
   Genes: k141_75_108

6. Dihydrodipicolinate reductase (NADPH) (DHDPRy), EC 1.3.1.26
   2,3-Dihydrodipicolinate + H+ + Nicotinamide adenine dinucleotide phosphate - reduced → Nicotinamide adenine dinucleotide phosphate + 2,3,4,5-Tetrahydrodipicolinate  (cytosol)
   Genes: k141_59_176

7. Tetrahydrodipicolinate succinylase (THDPS), EC 2.3.1.117
   H2O + Succinyl-CoA + 2,3,4,5-Tetrahydrodipicolinate → Coenzyme A + N-Succinyl-2-L-amino-6-oxoheptanedioate  (cytosol)
   Genes: k141_47_18 or k141_62_328

8. Succinyldiaminopimelate transaminase (SDPTA), EC 2.6.1.17
   2-Oxoglutarate + N-Succinyl-LL-2,6-diaminoheptanedioate ⇌ L-Glutamate + N-Succinyl-2-L-amino-6-oxoheptanedioate  (cytosol)
   Genes: k141_37_30 or k141_47_40 or k141_54_83 or k141_59_159 or k141_62_54

9. Homoserine kinase (HSK), EC 2.7.1.39
   ATP + L-Homoserine → ADP + H+ + O-Phospho-L-homoserine  (cytosol)
   Genes: k141_19_31

10. Threonine synthase (THRS), EC 4.2.3.1
   H2O + O-Phospho-L-homoserine → Phosphate + L-Threonine  (cytosol)
   Genes: k141_19_30 or k141_47_11

11. Threonine aldolase (THRA), EC 4.1.2.48, 4.1.2.5
   L-Threonine → Acetaldehyde + Glycine  (cytosol)
   Genes: k141_47_58

12. Phospho-L-threonine phosphatase (periplasmic) (PTHRpp), EC 3.1.3
   H2O + L-Threonine O-3-phosphate → Phosphate + L-Threonine  (periplasm)
   Genes: k141_21_44

13. Succinyl-diaminopimelate desuccinylase (SDPDS), EC 3.5.1.18
   H2O + N-Succinyl-LL-2,6-diaminoheptanedioate → LL-2,6-Diaminoheptanedioate + Succinate  (cytosol)
   Genes: k141_59_20

14. Diaminopimelate epimerase (DAPE), EC 5.1.1.7
   LL-2,6-Diaminoheptanedioate ⇌ Meso-2,6-Diaminoheptanedioate  (cytosol)
   Genes: k141_51_23

15. Diaminopimelate decarboxylase (DAPDC), EC 4.1.1.20
   Meso-2,6-Diaminoheptanedioate + H+ → CO2 + L-Lysine  (cytosol)
   Genes: k141_59_70

16. L-allo-Threonine Aldolase (THRA2)
   L-Allo-threonine → Acetaldehyde + Glycine  (cytosol)
   Genes: k141_47_58